One subsystem of Stanieria-Cyanosphaera (paromita98/RECONSTRUCTION-OF-GENOME-SCALE-METABOLIC-MODEL), a genome-scale metabolic model of Stanieria cyanosphaera: 7 reactions and 2 genes.

reaction | equation | compartment | EC | gene rule | PMID
3-oxoadipate:NAD+ oxidoreductase | H+ + NADH + Maleylacetate -> NAD + 3-Oxoadipate | cytosol | 1.3.1.32 | NC_019748_1_2866264_2867790 or NC_019748_1_561529_562899 | -
3-oxoadipate:NADP+ oxidoreductase | H+ + NADPH + Maleylacetate -> NADP + 3-Oxoadipate | cytosol | 1.3.1.32 | NC_019748_1_2866264_2867790 or NC_019748_1_561529_562899 | -
rxn04646 | H+ + O2 + NADH + Trichlorobenzene A -> NAD + 3,4,6-Trichloro-cis-1,2-dihydroxycyclohexa-3,5-diene | cytosol | 1.14.12.26 | - | -
rxn04671 | H+ + O2 + NADH + Chlorobenzene -> NAD + 3-Chloro-cis-1,2-dihydroxycyclohexa-3,5-diene | cytosol | 1.14.12.26 | - | -
maleylacetate reductase | H+ + NADH + 5-Methylmaleylacetate -> NAD + 2-Methyl-3-oxoadipate | cytosol | 1.3.1.32 | NC_019748_1_2866264_2867790 or NC_019748_1_561529_562899 | -
RXN-9853 | H+ + O2 + NADH + 1,3-Dichlorobenzene -> NAD + (1R,2S)-3,5-dichlorocyclohexa-3,5-diene-1,2-diol | cytosol | 1.14.12.26 | - | -
RXN-9878 | H+ + O2 + NADH + o-Dichlorobenzene -> NAD + (1R,2S)-3,4-dichlorocyclohexa-3,5-diene-1,2-diol | cytosol | 1.14.12.26 | - | -

Genes: NC_019748_1_2866264_2867790, NC_019748_1_561529_562899

Subsystem: 1,4-dichlorobenzene degradation